Glyoxylate and dicarboxylate metabolism in Arabidopsis thaliana
Subsystem of Arabidopsis_thaliana_SEED_model (dengxiao01/model_contorl), a genome-scale metabolic model of Arabidopsis thaliana. It holds 15 reactions and 26 genes.
The model file names no subsystems; reactions are grouped by the subsystem or pathway that their identifiers have in BiGG, VMH, KEGG or MetaCyc, so a group may be only a fragment of its pathway.

1. hydrogen-peroxide:hydrogen-peroxide oxidoreductase (rxn00006_c0), EC 1.11.1.21, 1.11.1.6
   2 H2O2 => 2 H2O + O2  (cytosol_0)
   Genes: CAT1 [AT1G20630.1] or CAT3 [AT1G20620.1] or CAT2 [AT4G35090.1]

2. hydrogen-peroxide:hydrogen-peroxide oxidoreductase (rxn00006_x0), EC 1.11.1.21, 1.11.1.6
   2 H2O2 => 2 H2O + O2  (peroxisome_0)
   Genes: CAT1 [AT1G20630.1] or CAT3 [AT1G20620.1] or CAT2 [AT4G35090.1]

3. Glycolate oxygen 2 oxidoreductase x0 (rxn00333_x0), EC 1.1.3.15
   O2 + Glycolate => H2O2 + Glyoxalate  (peroxisome_0)
   Genes: GOX3 [AT4G18360.1] or HAOX2 [AT3G14150.1] or HAOX1 [AT3G14130.1] or GOX1 [AT3G14420.1] or GOX2 [AT3G14415.2]

4. isocitrate glyoxylate lyase succinate forming x0 (rxn15045_x0), EC 4.1.3.1
   D-threo-Isocitric acid <=> Succinate + Glyoxalate  (peroxisome_0)
   Genes: ICL [AT3G21720.1]

5. Formate:NAD+ oxidoreductase (rxn00371_c0), EC 1.17.1.9, 1.2.1.2
   NAD + Formate => NADH + CO2  (cytosol_0)
   Genes: FDH [AT5G14780.1]

6. Formate:NAD+ oxidoreductase (rxn00371_m0), EC 1.17.1.9, 1.2.1.2
   NAD + Formate => NADH + CO2  (mitochondria_0)
   Genes: FDH [AT5G14780.1]

7. glycine synthase (rxn00908_m0), EC 1.4.4.2, 1.8.1.4, 2.1.2.10
   NAD + Glycine + Tetrahydrofolate => NADH + CO2 + NH3 + 5-10-Methylenetetrahydrofolate  (mitochondria_0)
   Genes: AT1G11860 [AT1G11860.1] or (mtLPD2 [AT3G17240.1] or mtLPD1 [AT1G48030.1]) or (GLDP1 [AT4G33010.1] or GLDP2 [AT2G26080.1]) or (AT2G35120 [AT2G35120.1] or GDCH [AT2G35370.1] or AT1G32470 [AT1G32470.1])

8. glycolaldehyde:NAD+ oxidoreductase (rxn00979_c0), EC 1.2.1.21
   H2O + NAD + Glycolaldehyde <=> NADH + 2 H+ + Glycolate  (cytosol_0)
   Genes: unknown gene

9. 2-Phosphoglycolate phosphohydrolase (rxn00980_c0), EC 3.1.3.18
   H2O + 2-Phosphoglycolate <=> Phosphate + Glycolate  (cytosol_0)
   Genes: PGLP1 [AT5G36700.1] or PGLP2 [AT5G47760.1] or AT5G36790 [AT5G36790.1]

10. 2-Phosphoglycolate phosphohydrolase (rxn00980_n0), EC 3.1.3.18
   H2O + 2-Phosphoglycolate <=> Phosphate + Glycolate  (nucleus_0)
   Genes: PGLP1 [AT5G36700.1] or PGLP2 [AT5G47760.1] or AT5G36790 [AT5G36790.1]

11. D Ribulose 1 5 bisphosphate oxygenase d0 (rxn02251_d0), EC 4.1.1.-, 4.1.1.39
   O2 + D-Ribulose 1,5-bisphosphate => 2 H+ + 3-Phosphoglycerate + 2-Phosphoglycolate  (stroma_0)
   Genes: rbcL [ATCG00490.1] or (RBCS1B [AT5G38430.1] or RBCS2B [AT5G38420.1] or RBCS1A [AT1G67090.1] or RBCS3B [AT5G38410.3])

12. 2-Phosphoglycolate phosphohydrolase (rxn00980_d0), EC 3.1.3.18
   H2O + 2-Phosphoglycolate <=> Phosphate + Glycolate  (stroma_0)
   Genes: PGLP1 [AT5G36700.1] or PGLP2 [AT5G47760.1] or AT5G36790 [AT5G36790.1]

13. Glycolate oxygen 2 oxidoreductase d0 (rxn00333_d0), EC 1.1.3.15
   O2 + Glycolate => H2O2 + Glyoxalate  (stroma_0)
   Genes: GOX3 [AT4G18360.1] or HAOX2 [AT3G14150.1] or HAOX1 [AT3G14130.1] or GOX1 [AT3G14420.1] or GOX2 [AT3G14415.2]

14. D Ribulose 1 5 bisphosphate oxygenase x0 (rxn02251_x0), EC 4.1.1.-, 4.1.1.39
   O2 + D-Ribulose 1,5-bisphosphate => 2 H+ + 3-Phosphoglycerate + 2-Phosphoglycolate  (peroxisome_0)
   Genes: RBCS1B [AT5G38430.1] or RBCS2B [AT5G38420.1] or RBCS1A [AT1G67090.1] or RBCS3B [AT5G38410.3]

15. isocitrate glyoxylate lyase succinate forming (rxn15045_c0), EC 4.1.3.1
   D-threo-Isocitric acid <=> Succinate + Glyoxalate  (cytosol_0)
   Genes: ICL [AT3G21720.1]

Genes: CAT1, CAT3, CAT2, GOX3, HAOX2, HAOX1, GOX1, GOX2, FDH, AT1G11860, mtLPD2, mtLPD1, GLDP1, GLDP2, AT2G35120, GDCH, AT1G32470, PGLP1, PGLP2, AT5G36790, rbcL, RBCS1B, RBCS2B, RBCS1A, RBCS3B, ICL